Pathway: Aminobenzoate degradation - Janthinobacterium sp. 1_2014MBL_MicDiv
KEGG pathway jaz00627
Organism: Janthinobacterium sp. 1_2014MBL_MicDiv (Prokaryotes > Bacteria > Betaproteobacteria > Janthinobacterium)
Projected from a reference pathway through KEGG orthologs, so not all of it need apply to this organism.
Class: Metabolism > Xenobiotics biodegradation and metabolism

## Reactions
- Anthranilate => Anthraniloyl-CoA. ATP + Anthranilate + CoA <=> AMP + Diphosphate + Anthraniloyl-CoA (R00982, EC 6.2.1.32). Catalysed by 2-aminobenzoate-CoA ligase: YQ44_19920.
- Anthraniloyl-CoA => 2-Amino-5-oxocyclohex-1-enecarbonyl-CoA. Anthraniloyl-CoA + Oxygen + 2 NADH + 2 H+ <=> 2-Amino-5-oxocyclohex-1-enecarbonyl-CoA + H2O + 2 NAD+ (R03998, EC 1.14.13.40). Catalysed by anthraniloyl-CoA monooxygenase: YQ44_19915.
- Anthraniloyl-CoA => 2-Amino-5-oxocyclohex-1-enecarbonyl-CoA. Anthraniloyl-CoA + Oxygen + 2 NADPH + 2 H+ <=> 2-Amino-5-oxocyclohex-1-enecarbonyl-CoA + H2O + 2 NADP+ (R03999, EC 1.14.13.40). Catalysed by anthraniloyl-CoA monooxygenase: YQ44_19915.
- Phenol => 4-Hydroxybenzoate. 4-Hydroxybenzoate <=> Phenol + CO2 (R01238, EC 4.1.1.61). Catalysed by flavin prenyltransferase: YQ44_27270.
- Benzamide => Benzoate. Benzamide + H2O <=> Benzoate + Ammonia (R05590, EC 3.5.1.4). Catalysed by amidase: YQ44_17340.
